A KEGG organism pathway
Organism: Pectobacterium carotovorum subsp. carotovorum PC1 (Prokaryotes > Bacteria > Enterobacteria > Pectobacterium)
Projected from a reference pathway through KEGG orthologs, so not all of it need apply to this organism.

Reaction sequence 1 (genes listed for only part of it):
1. L-Methionine => S-Adenosyl-L-methionine. Orthophosphate + Diphosphate + S-Adenosyl-L-methionine <=> ATP + L-Methionine + H2O (R00177, EC 2.5.1.6). Catalysed by S-adenosylmethionine synthetase: PC1_3707.
2. S-Adenosyl-L-methionine => S-Adenosylmethioninamine. S-Adenosyl-L-methionine + H+ <=> S-Adenosylmethioninamine + CO2 (R00178, EC 4.1.1.50). Catalysed by S-adenosylmethionine decarboxylase: PC1_3130.
3. S-Adenosylmethioninamine => 5'-Methylthioadenosine. S-Adenosylmethioninamine + Putrescine <=> 5'-Methylthioadenosine + Spermidine (R01920, EC 2.5.1.16). Catalysed by spermidine synthase: PC1_3129.
4. 5'-Methylthioadenosine => 5-Methylthio-D-ribose. 5'-Methylthioadenosine + H2O <=> Adenine + 5-Methylthio-D-ribose (R01401, EC 3.2.2.9). Catalysed by adenosylhomocysteine nucleosidase: PC1_3098.
5. 5-Methylthio-D-ribose => S-Methyl-5-thio-D-ribose 1-phosphate. ATP + 5-Methylthio-D-ribose <=> ADP + S-Methyl-5-thio-D-ribose 1-phosphate (R04143, EC 2.7.1.100). Catalysed by 5-methylthioribose kinase: PC1_3299.
Alternative to steps 4-5: 5'-Methylthioadenosine => S-Methyl-5-thio-D-ribose 1-phosphate. 5'-Methylthioadenosine + Orthophosphate <=> Adenine + S-Methyl-5-thio-D-ribose 1-phosphate (R01402, EC 2.4.2.28). Catalysed by 5'-methylthioadenosine phosphorylase: PC1_3476; purine-nucleoside/S-methyl-5'-thioadenosine phosphorylase / adenosine deaminase: PC1_3142.
6. S-Methyl-5-thio-D-ribose 1-phosphate <=> S-Methyl-5-thio-D-ribulose 1-phosphate (R04420, EC 5.3.1.23). Catalysed by methylthioribose-1-phosphate isomerase: PC1_3300.
7. S-Methyl-5-thio-D-ribulose 1-phosphate => 2,3-Diketo-5-methylthiopentyl-1-phosphate. S-Methyl-5-thio-D-ribulose 1-phosphate <=> 2,3-Diketo-5-methylthiopentyl-1-phosphate + H2O (R07392, EC 4.2.1.109). Catalysed by methylthioribulose-1-phosphate dehydratase: PC1_3303.
8. 2,3-Diketo-5-methylthiopentyl-1-phosphate => 2-Hydroxy-3-keto-5-methylthiopentenyl-1-phosphate. Reaction R07393. No gene is listed for this step.
9. 2-Hydroxy-3-keto-5-methylthiopentenyl-1-phosphate => 1,2-Dihydroxy-5-(methylthio)pent-1-en-3-one. Reaction R07394. No gene is listed for this step.
Alternative to steps 8-9: 2,3-Diketo-5-methylthiopentyl-1-phosphate => 1,2-Dihydroxy-5-(methylthio)pent-1-en-3-one. 2,3-Diketo-5-methylthiopentyl-1-phosphate + H2O <=> 1,2-Dihydroxy-5-(methylthio)pent-1-en-3-one + Orthophosphate (R07395, EC 3.1.3.77). Catalysed by enolase-phosphatase E1: PC1_3302.
10. 1,2-Dihydroxy-5-(methylthio)pent-1-en-3-one => 4-Methylthio-2-oxobutanoic acid. 1,2-Dihydroxy-5-(methylthio)pent-1-en-3-one + Oxygen <=> 4-Methylthio-2-oxobutanoic acid + Formate (R07364, EC 1.13.11.54). Catalysed by 1,2-dihydroxy-3-keto-5-methylthiopentene dioxygenase: PC1_3301, PC1_2725.
11. 4-Methylthio-2-oxobutanoic acid => L-Methionine. 4-Methylthio-2-oxobutanoic acid + L-Glutamate <=> L-Methionine + 2-Oxoglutarate (R07396, EC 2.6.1.57). Catalysed by aromatic-amino-acid transaminase: PC1_3504.

Reaction sequence 2 (genes listed for only part of it):
1. L-Aspartate => 4-Phospho-L-aspartate. ATP + L-Aspartate <=> ADP + 4-Phospho-L-aspartate (R00480, EC 2.7.2.4). Catalysed by aspartate kinase: PC1_3769; bifunctional aspartokinase / homoserine dehydrogenase 1: PC1_3668; bifunctional aspartokinase / homoserine dehydrogenase 2: PC1_0178.
2. 4-Phospho-L-aspartate => L-Aspartate 4-semialdehyde. L-Aspartate 4-semialdehyde + Orthophosphate + NADP+ <=> 4-Phospho-L-aspartate + NADPH + H+ (R02291, EC 1.2.1.11). Catalysed by aspartate-semialdehyde dehydrogenase: PC1_3940.
3. L-Aspartate 4-semialdehyde <=> L-Homoserine. L-Homoserine + NAD+ <=> L-Aspartate 4-semialdehyde + NADH + H+ (R01773, EC 1.1.1.3). Catalysed by bifunctional aspartokinase / homoserine dehydrogenase 1: PC1_3668; bifunctional aspartokinase / homoserine dehydrogenase 2: PC1_0178. Alternatively: L-Homoserine + NADP+ <=> L-Aspartate 4-semialdehyde + NADPH + H+ (R01775, EC 1.1.1.3). Catalysed by bifunctional aspartokinase / homoserine dehydrogenase 1: PC1_3668; bifunctional aspartokinase / homoserine dehydrogenase 2: PC1_0178.
4. L-Homoserine <=> O-Succinyl-L-homoserine. Succinyl-CoA + L-Homoserine <=> CoA + O-Succinyl-L-homoserine (R01777, EC 2.3.1.46). Catalysed by homoserine O-acetyltransferase/O-succinyltransferase: PC1_0379; homoserine O-succinyltransferase/O-acetyltransferase: PC1_3780.
5. O-Succinyl-L-homoserine => L-Cystathionine. O-Succinyl-L-homoserine + L-Cysteine <=> L-Cystathionine + Succinate (R03260, EC 2.5.1.48). Catalysed by cystathionine gamma-synthase: PC1_0177.
6. From the product of step 3: L-Homoserine => O-Phospho-L-homoserine. ATP + L-Homoserine <=> ADP + O-Phospho-L-homoserine (R01771, EC 2.7.1.39). Catalysed by homoserine kinase: PC1_3667.
7. O-Phospho-L-homoserine => L-Cystathionine. Reaction R13363. No gene is listed for this step.
8. L-Cystathionine => L-Homocysteine. L-Cystathionine + H2O <=> L-Homocysteine + Ammonia + Pyruvate (R01286, EC 4.4.1.13). Catalysed by cysteine-S-conjugate beta-lyase: PC1_0341.
9. L-Homocysteine => L-Methionine. 5-Methyltetrahydrofolate + L-Homocysteine <=> Tetrahydrofolate + L-Methionine (R00946, EC 2.1.1.13). Catalysed by 5-methyltetrahydrofolate--homocysteine methyltransferase: PC1_3775. Alternatively: 5-Methyltetrahydropteroyltri-L-glutamate + L-Homocysteine <=> Tetrahydropteroyltri-L-glutamate + L-Methionine (R04405, EC 2.1.1.14). Catalysed by 5-methyltetrahydropteroyltriglutamate--homocysteine methyltransferase: PC1_4073, PC1_1464.

Reaction sequence 3:
1. L-Serine <=> O-Acetyl-L-serine. L-Serine + Acetyl-CoA <=> O-Acetyl-L-serine + CoA (R00586, EC 2.3.1.30). Catalysed by serine O-acetyltransferase: PC1_4080.
2. O-Acetyl-L-serine + Hydrogen sulfide => L-Cysteine. O-Acetyl-L-serine + Hydrogen sulfide <=> L-Cysteine + Acetate (R00897, EC 2.5.1.47). Catalysed by cysteine synthase: PC1_0776, PC1_1056.

Reaction sequence 4 (genes listed for only part of it):
1. L-Methionine => S-Adenosyl-L-methionine. Reaction R00177 (PC1_3707), as in step 1 of reaction sequence 1.
2. S-Adenosyl-L-methionine => S-Adenosyl-L-homocysteine. Reaction R10404. No gene is listed for this step.
3. S-Adenosyl-L-homocysteine => S-Ribosyl-L-homocysteine. S-Adenosyl-L-homocysteine + H2O <=> S-Ribosyl-L-homocysteine + Adenine (R00194, EC 3.2.2.9). Catalysed by adenosylhomocysteine nucleosidase: PC1_3098.
4. S-Ribosyl-L-homocysteine => L-Homocysteine. S-Ribosyl-L-homocysteine <=> (S)-4,5-Dihydroxypentane-2,3-dione + L-Homocysteine (R01291, EC 4.4.1.21). Catalysed by S-ribosylhomocysteine lyase: PC1_3206.
5. L-Homocysteine => L-Cystathionine. Reaction R10305. No gene is listed for this step.
6. L-Cystathionine <=> L-Cysteine. Reaction R01001. No gene is listed for this step.

Further reactions:
L-Serine + L-Homocysteine => L-Cystathionine. L-Serine + L-Homocysteine <=> L-Cystathionine + H2O (R01290, EC 4.2.1.22). Catalysed by cystathionine beta-synthase: PC1_3903.
Methanethiol => L-Methionine. O-Acetyl-L-homoserine + Methanethiol <=> L-Methionine + Acetate (R00651, EC 2.5.1.49). Catalysed by O-acetylhomoserine (thiol)-lyase: PC1_0694.
S-Adenosyl-L-methionine => N-Acyl-L-homoserine lactone + 5'-Methylthioadenosine. Acyl-[acyl-carrier protein] + S-Adenosyl-L-methionine <=> Acyl-carrier protein + 5'-Methylthioadenosine + N-Acyl-L-homoserine lactone (R08940, EC 2.3.1.184). Catalysed by acyl homoserine lactone synthase: PC1_4148.
1,2-Dihydroxy-5-(methylthio)pent-1-en-3-one => 3-(Methylthio)propanoate. 1,2-Dihydroxy-5-(methylthio)pent-1-en-3-one + Oxygen <=> 3-(Methylthio)propanoate + Formate + CO (R07363, EC 1.13.11.53). Catalysed by 1,2-dihydroxy-3-keto-5-methylthiopentene dioxygenase: PC1_3301, PC1_2725.
L-Homocysteine => L-Methionine. S-Methyl-L-methionine + L-Homocysteine <=> 2 L-Methionine (R11063, EC 2.1.1.10). Catalysed by homocysteine S-methyltransferase: PC1_1535.
L-Homoserine => O-Acetyl-L-homoserine. Acetyl-CoA + L-Homoserine <=> CoA + O-Acetyl-L-homoserine (R01776, EC 2.3.1.31). Catalysed by homoserine O-acetyltransferase/O-succinyltransferase: PC1_0379; homoserine O-succinyltransferase/O-acetyltransferase: PC1_3780.
O-Acetyl-L-homoserine => L-Homocysteine. O-Acetyl-L-homoserine + Hydrogen sulfide <=> L-Homocysteine + Acetate (R01287, EC 2.5.1.49). Catalysed by O-acetylhomoserine (thiol)-lyase: PC1_0694.
O-Acetyl-L-homoserine => L-Homocysteine. O-Acetyl-L-homoserine + Thiosulfate + Thioredoxin + H+ <=> L-Homocysteine + Sulfite + Thioredoxin disulfide + Acetate (R02026). Catalysed by cystathionine gamma-synthase: PC1_0177; O-acetylhomoserine (thiol)-lyase: PC1_0694.
O-Acetyl-L-homoserine => L-Cystathionine. O-Acetyl-L-homoserine + L-Cysteine <=> L-Cystathionine + Acetate (R03217, EC 2.5.1.48). Catalysed by cystathionine gamma-synthase: PC1_0177.
O-Succinyl-L-homoserine => 2-Oxobutanoate. O-Succinyl-L-homoserine + H2O <=> 2-Oxobutanoate + Succinate + Ammonia (R00999, EC 2.5.1.48). Catalysed by cystathionine gamma-synthase: PC1_0177.
2-Oxobutanoate <=> (S)-2-Aminobutanoate. (S)-2-Aminobutanoate + 2-Oxoglutarate <=> 2-Oxobutanoate + L-Glutamate (R10991, EC 2.6.1.42). Catalysed by branched-chain amino acid aminotransferase: PC1_2699, PC1_4030.
(S)-2-Aminobutanoate => gamma-L-Glutamyl-L-2-aminobutyrate. ATP + L-Glutamate + (S)-2-Aminobutanoate <=> ADP + Orthophosphate + gamma-L-Glutamyl-L-2-aminobutyrate (R10993, EC 6.3.2.2). Catalysed by glutamate---cysteine ligase: PC1_3207.
gamma-L-Glutamyl-L-2-aminobutyrate => Ophthalmate. ATP + gamma-L-Glutamyl-L-2-aminobutyrate + Glycine <=> ADP + Orthophosphate + Ophthalmate (R10994, EC 6.3.2.3). Catalysed by glutathione synthase: PC1_3711.
O-Succinyl-L-homoserine => L-Homocysteine. O-Succinyl-L-homoserine + Hydrogen sulfide <=> L-Homocysteine + Succinate (R01288, EC 2.5.1.48). Catalysed by cystathionine gamma-synthase: PC1_0177.
L-Cysteine <=> Pyruvate. L-Cysteine + H2O <=> Hydrogen sulfide + Pyruvate + Ammonia (R00782, EC 4.4.1.13). Catalysed by cysteine-S-conjugate beta-lyase: PC1_0341.
3-Sulfino-L-alanine => 3-Sulfinylpyruvate. 3-Sulfino-L-alanine + 2-Oxoglutarate <=> 3-Sulfinylpyruvate + L-Glutamate (R02619, EC 2.6.1.1). Catalysed by aspartate aminotransferase: PC1_1783.
Mercaptopyruvate => Pyruvate. Mercaptopyruvate + Thioredoxin <=> Hydrogen sulfide + Pyruvate + Thioredoxin disulfide (R03105, EC 2.8.1.2). Catalysed by thiosulfate/3-mercaptopyruvate sulfurtransferase: PC1_3021.
L-Cysteine <=> Mercaptopyruvate. L-Cysteine + 2-Oxoglutarate <=> Mercaptopyruvate + Glutamate (R00896, EC 2.6.1.1). Catalysed by aspartate aminotransferase: PC1_1783.
L-Cysteate <=> 3-Sulfopyruvate. L-Cysteate + 2-Oxoglutarate <=> 3-Sulfopyruvate + L-Glutamate (R02433, EC 2.6.1.1). Catalysed by aspartate aminotransferase: PC1_1783.
L-Cysteate => HSO3- + Pyruvate. L-Cysteate + H2O <=> Pyruvate + HSO3- + Ammonia (R07634, EC 4.4.1.25). Catalysed by L-cysteate sulfo-lyase: PC1_1404.
L-Cysteine <=> D-Cysteine (R00903, EC 5.1.1.10). Catalysed by amino-acid racemase: PC1_1171.
L-Cystine => Thiocysteine. L-Cystine + H2O <=> Pyruvate + Ammonia + Thiocysteine (R02408, EC 4.4.1.13). Catalysed by cysteine-S-conjugate beta-lyase: PC1_0341.
L-Serine => Dehydroalanine. L-Serine <=> Dehydroalanine + H2O (R00590, EC 4.3.1.17). Catalysed by L-serine dehydratase: PC1_1928, PC1_2940.
O-Phospho-L-serine <=> 3-Phosphonooxypyruvate. O-Phospho-L-serine + 2-Oxoglutarate <=> 3-Phosphonooxypyruvate + L-Glutamate (R04173, EC 2.6.1.52). Catalysed by phosphoserine aminotransferase: PC1_1732.
3-Phosphonooxypyruvate <=> 3-Phospho-D-glycerate. 3-Phospho-D-glycerate + NAD+ <=> 3-Phosphonooxypyruvate + NADH + H+ (R01513, EC 1.1.1.95). Catalysed by D-3-phosphoglycerate dehydrogenase / 2-oxoglutarate reductase: PC1_3682, PC1_2719.
O-Phospho-L-serine => L-Cysteine. O-Phospho-L-serine + Hydrogen sulfide <=> L-Cysteine + Orthophosphate (R07274, EC 2.5.1.47). Catalysed by cysteine synthase: PC1_0776, PC1_1056.
O-Acetyl-L-serine => S-Sulfo-L-cysteine. O-Acetyl-L-serine + Thiosulfate <=> S-Sulfo-L-cysteine + Acetate (R03132, EC 2.5.1.144). Catalysed by S-sulfo-L-cysteine synthase (O-acetyl-L-serine-dependent): PC1_0768.
L-Methionine S-oxide => L-Methionine. L-Methionine + Thioredoxin disulfide + H2O <=> L-Methionine S-oxide + Thioredoxin (R02025, EC 1.8.4.14). Catalysed by L-methionine (R)-S-oxide reductase: PC1_1851.
(2R)-3-Sulfolactate <=> 3-Sulfopyruvate. (2R)-3-Sulfolactate + NAD+ <=> 3-Sulfopyruvate + NADH + H+ (R07136, EC 1.1.1.37). Catalysed by malate dehydrogenase: PC1_0553.
D-Cysteate + H2O <=> Pyruvate + HSO3- + Ammonia (R13759). Catalysed by L-cysteate sulfo-lyase: PC1_1404.

The pathway described above: Cysteine and methionine metabolism - Pectobacterium carotovorum subsp. carotovorum PC1
KEGG pathway pct00270
Class: Metabolism > Amino acid metabolism

Modules complete in this genome:
Cysteine biosynthesis, serine => cysteine (M00021)
Methionine salvage pathway (M00034)
Methionine biosynthesis, aspartate => homoserine => methionine (M00017)
